Lysine metabolism in Streptococcus pneumoniae GA02714
Subsystem of AGORA2 Streptococcus pneumoniae GA02714, a genome-scale metabolic model of Streptococcus pneumoniae GA02714, version 2.01. It holds 8 reactions and 8 genes.

- L-Aspartate 4-semialdehyde + Pyruvate <=> 4-hydroxy-tetrahydrodipicolinate + H2O + H+ in the cytosol. 4-hydroxy-tetrahydrodipicolinate synthase, encoded by 760744.3.1081.peg or 760744.3.1864.peg.
- 4-hydroxy-tetrahydrodipicolinate + H+ + NADH <=> H2O + NAD+ + 2,3,4,5-Tetrahydrodipicolinate in the cytosol. 4-hydroxy-tetrahydrodipicolinate reductase, encoded by 760744.3.1617.peg.
- L-glutamate + H2O + H+ + 2,3,4,5-Tetrahydrodipicolinate => LL-2,6-Diaminoheptanedioate + 2-Oxoglutarate in the cytosol. L,L-diaminopimelate aminotransferase (irreversible), encoded by 760744.3.2146.peg.
- 2-Oxoglutarate + N6-Acetyl-LL-2,6-diaminoheptanedioate <=> N Acetyl L 2 amino 6 oxopimelate + L-glutamate in the cytosol. Acetyl-L,L-diaminopimelate aminotransferase (EC 2.6.1.-), encoded by 760744.3.2145.peg.
- H2O + H+ + 2,3,4,5-Tetrahydrodipicolinate => L-2-Amino-6-oxopimelate in the cytosol. 2,3,4,5-Tetrahydrodipicolinate conversion to L-2-Amino-6-oxopimelate (spontaneous), no gene assigned.
- H2O + N6-Acetyl-LL-2,6-diaminoheptanedioate => LL-2,6-Diaminoheptanedioate + Acetate in the cytosol. N-acetyl-L,L-diaminopimelate deacetylase irreversible, encoded by CN53_RS14105.
- meso-2,6-Diaminoheptanedioate + H+ => CO2 + L-lysine in the cytosol. diaminopimelate decarboxylase (EC 4.1.1.20), encoded by CN53_RS13330.
- H+ + L-lysine => 1,5-Diaminopentane + CO2 in the cytosol. lysine decarboxylase (EC 4.1.1.18), encoded by CN53_RS08355.

Genes: 760744.3.2146.peg, 760744.3.1617.peg, 760744.3.1081.peg, 760744.3.1864.peg, 760744.3.2145.peg, CN53_RS14105, CN53_RS13330, CN53_RS08355